One subsystem of gapseq_com (YunliEricHsieh/IMIC), a genome-scale metabolic model of an organism or community that the file does not name: 4 reactions and 3 genes.
The model file names no subsystems; reactions are grouped by the subsystem or pathway that their identifiers have in BiGG, VMH, KEGG or MetaCyc, so a group may be only a fragment of its pathway.

1. 3-oxoadipate:NAD+ oxidoreductase
   H+-c0 + NADH-c0 + Maleylacetate-c0 -> 3-Oxoadipate-c0 + NAD-c0  (c 8)
   Genes: HLX50_19445

2. 3-oxoadipate:NADP+ oxidoreductase
   H+-c0 + Maleylacetate-c0 + NADPH-c0 -> NADP-c0 + 3-Oxoadipate-c0  (c 8)

3. 1,2,4-trihydroxybenzene:NAD oxidoreductase
   2 H+-c0 + NADH-c0 + Hydroxybenzoquinone-c0 -> Hydroxyquinol-c0 + NAD-c0  (c 8)
   Genes: HLX50_07855

4. maleylacetate reductase
   H+-c0 + NADH-c0 + 5-Methylmaleylacetate-c0 -> 2-Methyl-3-oxoadipate-c0 + NAD-c0  (c 8)
   Genes: HLX50_20120

Subsystem: 2,4,5-trichlorophenoxyacetate degradation